Peptide metabolism in Escherichia albertii TW07627
Subsystem of AGORA2 Escherichia albertii TW07627, a genome-scale metabolic model of Escherichia albertii TW07627, version 2.01. It holds 18 reactions and 9 genes.

1. Hydrolysis of L-alanyl-L-aspartate, EC 3.4.11.23
   L-alanyl-L-aspartate + H2O <=> L-alanine + L-aspartate  (cytosol)
   Genes: ((g.1841.peg.2987)) or ((g.1841.peg.3603)) or ((g.1841.peg.927 or g.1841.peg.799)) or ((g.1841.peg.2337)) or ((g.1841.peg.2578)) or ((g.1841.peg.4393)) or ((g.1841.peg.237)) or ((g.1841.peg.3342 or g.1841.peg.4393))

2. Hydrolysis of L-alanyl-L-glutamine, EC 3.4.11.23
   L-alanyl-L-glutamine + H2O <=> L-alanine + L-glutamine  (cytosol)
   Genes: ((g.1841.peg.2987)) or ((g.1841.peg.3603)) or ((g.1841.peg.799 or g.1841.peg.927)) or ((g.1841.peg.2337)) or ((g.1841.peg.2578)) or ((g.1841.peg.4393)) or ((g.1841.peg.237)) or ((g.1841.peg.3342 or g.1841.peg.4393))

3. Hydrolysis of L-alanyl-L-glutamate, EC 3.4.11.23
   L-alanyl-L-glutamate + H2O <=> L-alanine + L-glutamate  (cytosol)
   Genes: ((g.1841.peg.2987)) or ((g.1841.peg.3603)) or ((g.1841.peg.799 or g.1841.peg.927)) or ((g.1841.peg.2337)) or ((g.1841.peg.2578)) or ((g.1841.peg.4393)) or ((g.1841.peg.237)) or ((g.1841.peg.3342 or g.1841.peg.4393))

4. Hydrolysis of L-alanylglycine, EC 3.4.11.23
   L-alanylglycine + H2O <=> L-alanine + Glycine  (cytosol)
   Genes: ((g.1841.peg.2987)) or ((g.1841.peg.3603)) or ((g.1841.peg.799 or g.1841.peg.927)) or ((g.1841.peg.2337)) or ((g.1841.peg.2578)) or ((g.1841.peg.4393)) or ((g.1841.peg.237)) or ((g.1841.peg.3342 or g.1841.peg.4393))

5. Hydrolysis of L-alanyl-L-histidine, EC 3.4.11.23
   L-alanyl-L-histidine + H2O <=> L-alanine + L-histidine  (cytosol)
   Genes: ((g.1841.peg.2987)) or ((g.1841.peg.3603)) or ((g.1841.peg.799 or g.1841.peg.927)) or ((g.1841.peg.2337)) or ((g.1841.peg.2578)) or ((g.1841.peg.4393)) or ((g.1841.peg.237)) or ((g.1841.peg.3342 or g.1841.peg.4393))

6. Hydrolysis of L-alanyl-L-leucine, EC 3.4.11.23
   L-alanyl-L-leucine + H2O <=> L-alanine + L-leucine  (cytosol)
   Genes: ((g.1841.peg.2987)) or ((g.1841.peg.3603)) or ((g.1841.peg.927 or g.1841.peg.799)) or ((g.1841.peg.2337)) or ((g.1841.peg.2578)) or ((g.1841.peg.4393)) or ((g.1841.peg.237)) or ((g.1841.peg.3342 or g.1841.peg.4393))

7. Hydrolysis of L-alanyl-L-threonine, EC 3.4.11.23
   L-alanyl-L-threonine + H2O <=> L-alanine + L-threonine  (cytosol)
   Genes: ((g.1841.peg.2987)) or ((g.1841.peg.3603)) or ((g.1841.peg.927 or g.1841.peg.799)) or ((g.1841.peg.2337)) or ((g.1841.peg.2578)) or ((g.1841.peg.4393)) or ((g.1841.peg.237)) or ((g.1841.peg.3342 or g.1841.peg.4393))

8. Hydrolysis of L-methionyl-L-alanine, EC 3.4.11.23
   H2O + L-methionyl-L-alanine <=> L-alanine + L-methionine  (cytosol)
   Genes: ((g.1841.peg.2987)) or ((g.1841.peg.3603)) or ((g.1841.peg.799 or g.1841.peg.927)) or ((g.1841.peg.2337)) or ((g.1841.peg.2578)) or ((g.1841.peg.4393)) or ((g.1841.peg.237)) or ((g.1841.peg.3342 or g.1841.peg.4393))

9. Hydrolysis of Glycyl-L-methionine, EC 3.4.11.23
   Glycyl-L-methionine + H2O <=> Glycine + L-methionine  (cytosol)
   Genes: ((g.1841.peg.2987)) or ((g.1841.peg.3603)) or ((g.1841.peg.927 or g.1841.peg.799)) or ((g.1841.peg.2337)) or ((g.1841.peg.2578)) or ((g.1841.peg.4393)) or ((g.1841.peg.237)) or ((g.1841.peg.4393 or g.1841.peg.3342))

10. Hydrolysis of Glycyl-L-asparagine, EC 3.4.11.23
   Glycyl-L-asparagine + H2O <=> L-asparagine + Glycine  (cytosol)
   Genes: ((g.1841.peg.2987)) or ((g.1841.peg.3603)) or ((g.1841.peg.799 or g.1841.peg.927)) or ((g.1841.peg.2337)) or ((g.1841.peg.2578)) or ((g.1841.peg.4393)) or ((g.1841.peg.237)) or ((g.1841.peg.4393 or g.1841.peg.3342))

11. Hydrolysis of Glycyl-L-aspartate, EC 3.4.11.23
   Glycyl-L-aspartate + H2O <=> L-aspartate + Glycine  (cytosol)
   Genes: ((g.1841.peg.2987)) or ((g.1841.peg.3603)) or ((g.1841.peg.927 or g.1841.peg.799)) or ((g.1841.peg.2337)) or ((g.1841.peg.2578)) or ((g.1841.peg.4393)) or ((g.1841.peg.237)) or ((g.1841.peg.4393 or g.1841.peg.3342))

12. Hydrolysis of Glycyl-L-glutamine, EC 3.4.11.23
   Glycyl-L-glutamine + H2O <=> L-glutamine + Glycine  (cytosol)
   Genes: ((g.1841.peg.2987)) or ((g.1841.peg.3603)) or ((g.1841.peg.799 or g.1841.peg.927)) or ((g.1841.peg.2337)) or ((g.1841.peg.2578)) or ((g.1841.peg.4393)) or ((g.1841.peg.237)) or ((g.1841.peg.4393 or g.1841.peg.3342))

13. Hydrolysis of Glycyl-L-glutamate, EC 3.4.11.23
   Glycyl-L-glutamate + H2O <=> L-glutamate + Glycine  (cytosol)
   Genes: ((g.1841.peg.2987)) or ((g.1841.peg.3603)) or ((g.1841.peg.927 or g.1841.peg.799)) or ((g.1841.peg.2337)) or ((g.1841.peg.2578)) or ((g.1841.peg.4393)) or ((g.1841.peg.237)) or ((g.1841.peg.4393 or g.1841.peg.3342))

14. Hydrolysis of Glycylleucine, EC 3.4.11.2
   Glycylleucine + H2O <=> Glycine + L-leucine  (cytosol)
   Genes: ((g.1841.peg.2987)) or ((g.1841.peg.3603)) or ((g.1841.peg.799 or g.1841.peg.927)) or ((g.1841.peg.2337)) or ((g.1841.peg.2578)) or ((g.1841.peg.4393)) or ((g.1841.peg.237)) or ((g.1841.peg.4393 or g.1841.peg.3342))

15. Hydrolysis of Glycylphenylalanine, EC 3.4.11.2
   Glycylphenylalanine + H2O <=> Glycine + L-phenylalanine  (cytosol)
   Genes: ((g.1841.peg.2987)) or ((g.1841.peg.3603)) or ((g.1841.peg.927 or g.1841.peg.799)) or ((g.1841.peg.2337)) or ((g.1841.peg.2578)) or ((g.1841.peg.4393)) or ((g.1841.peg.237)) or ((g.1841.peg.4393 or g.1841.peg.3342))

16. Hydrolysis of Prolylglycine, EC 3.4.13.18
   Glycylproline + H2O <=> Glycine + L-proline  (cytosol)
   Genes: ((g.1841.peg.2987)) or ((g.1841.peg.3603)) or ((g.1841.peg.799 or g.1841.peg.927)) or ((g.1841.peg.2337)) or ((g.1841.peg.2578)) or ((g.1841.peg.4393)) or ((g.1841.peg.237)) or ((g.1841.peg.3342 or g.1841.peg.4393))

17. Hydrolysis of Glycyl-L-tyrosine, EC 3.4.11.23
   Glycyl-L-tyrosine + H2O <=> Glycine + L-tyrosine  (cytosol)
   Genes: ((g.1841.peg.2987)) or ((g.1841.peg.3603)) or ((g.1841.peg.799 or g.1841.peg.927)) or ((g.1841.peg.2337)) or ((g.1841.peg.2578)) or ((g.1841.peg.4393)) or ((g.1841.peg.237)) or ((g.1841.peg.3342 or g.1841.peg.4393))

18. Gly-Cys aminopeptidase
   Gly-Cys + H2O => L-cysteine + Glycine  (cytosol)
   Genes: ((g.1841.peg.2987)) or ((g.1841.peg.3603)) or ((g.1841.peg.799 or g.1841.peg.927)) or ((g.1841.peg.2337)) or ((g.1841.peg.2578)) or ((g.1841.peg.4393)) or ((g.1841.peg.237)) or ((g.1841.peg.4393 or g.1841.peg.3342))